AGORA 1.03 Mycobacterium avium subsp. avium ATCC 25291: Valine, leucine, and isoleucine metabolism
Organism: Mycobacterium avium subsp. avium ATCC 25291
44 reactions and 74 genes.

1. 3-hydroxyisobutyryl-CoA hydrolase, EC 3.1.2.4
   (S)-3-Hydroxyisobutyryl-CoA + H2O -> 3-hydroxy-2-methylpropanoate + CoA + H+  (cytosol)
   Genes: g.2261.peg.281 or g.2261.peg.281

2. 3 hydroxyisobutyrate dehydrogenase
   3-hydroxy-2-methylpropanoate + NAD+ -> 2-methyl-3-oxopropanoate + H+ + NADH  (cytosol)
   Genes: (g.2261.peg.4237 or g.2261.peg.3553 or g.2261.peg.4466) or (g.2261.peg.3159 or g.2261.peg.4251 or g.2261.peg.1292) or (g.2261.peg.3553 or g.2261.peg.4237 or g.2261.peg.4466)

3. methylmalonate-semialdehyde dehydrogenase, EC 1.2.1.27
   2-methyl-3-oxopropanoate + CoA + NAD+ -> CO2 + NADH + Propanoyl-CoA  (cytosol)
   Genes: g.2261.peg.3504

4. dihydroxy-acid dehydratase (2,3-dihydroxy-3-methylbutanoate), EC 4.2.1.9
   (R)-2,3-Dihydroxy-3-methylbutanoate -> 3-methyl-2-oxobutanoate + H2O  (cytosol)
   Genes: 553481.3.peg.4387

5. Branched-chain alpha-keto acid dehydrogenase, E1 component, beta subunit (EC 1.2.4.4)
   3-methyl-2-oxobutanoate + H+ + Thiamine diphosphate -> 2-Methyl-1-hydroxypropyl-TPP + CO2  (cytosol)
   Genes: g.2261.peg.540 and g.2261.peg.750

6. LPAMMPT
   2-Methyl-1-hydroxypropyl-TPP + lipoamide <-> S-(2-Methylpropanoyl)-dihydrolipoamide + Thiamine diphosphate  (cytosol)
   Genes: g.2261.peg.540 and g.2261.peg.750

7. 2-methylpropanoyl-coa[c]:enzyme N6-(dihydrolipoyl)lysine
   dihydrolipoamide + isobutyryl-CoA(4-) <-> S-(2-Methylpropanoyl)-dihydrolipoamide + CoA  (cytosol)
   Genes: g.2261.peg.623 or g.2261.peg.1888 or g.2261.peg.1829

8. 3 methyl 2 oxopentanoate decarboxylase
   3-methyl-2-oxopentanoate + H+ + Thiamine diphosphate -> 2-Methyl-1-hydroxybutyl-TPP + CO2  (cytosol)
   Genes: g.2261.peg.750 and g.2261.peg.540

9. LPAMMBT2
   2-Methyl-1-hydroxybutyl-TPP + lipoamide <-> S-(2-Methylbutanoyl)-dihydrolipoamide + Thiamine diphosphate  (cytosol)
   Genes: g.2261.peg.750 and g.2261.peg.540

10. (S)-2-methylbutanoyl-CoA:enzyme N6-(dihydrolipoyl)lysine S-(2-methylbutanoyl)transferase
   2-methylbutanoyl-CoA(4-) + dihydrolipoamide <-> S-(2-Methylbutanoyl)-dihydrolipoamide + CoA  (cytosol)
   Genes: g.2261.peg.1888 or g.2261.peg.1829 or g.2261.peg.623

11. 3-methylbutanoyl-CoA:enzyme N6-(dihydrolipoyl)lysine
   dihydrolipoamide + Isovaleryl-CoA <-> S-(2-Methylbutanoyl)-dihydrolipoamide + CoA  (cytosol)
   Genes: g.2261.peg.623 or g.2261.peg.1829 or g.2261.peg.1888

12. 4-methyl-2-oxopentanoate decarboxylase
   4-methyl-2-oxopentanoate + H+ + Thiamine diphosphate -> 3-Methyl-1-hydroxybutyl-TPP + CO2  (cytosol)
   Genes: g.2261.peg.750 and g.2261.peg.540

13. LPAMMBT
   3-Methyl-1-hydroxybutyl-TPP + lipoamide <-> S-(3-Methylbutanoyl)-dihydrolipoamide + Thiamine diphosphate  (cytosol)
   Genes: g.2261.peg.540 and g.2261.peg.750

14. (S)-2-Aceto-2-hydroxybutanoate pyruvate-lyase (carboxylating)
   2-Oxobutanoate + Hydroxy ethyl Thiamin diphosphate <-> (S)-2-Aceto-2-hydroxybutanoate + Thiamine diphosphate  (cytosol)
   Genes: 553481.3.peg.3238 or 553481.3.peg.3239

15. (S)-2-Aceto-2-hydroxybutanoate isomerase
   (S)-2-Aceto-2-hydroxybutanoate <-> (R)-3-Hydroxy-3-methyl-2-oxopentanoate  (cytosol)
   Genes: g.2261.peg.2114 or g.2261.peg.2114

16. (R)-2,3-Dihydroxy-3-methylpentanoate:NADP+ oxidoreductase
   (R)-2,3-Dihydroxy-3-methylpentanoate + NADP+ <-> (R)-3-Hydroxy-3-methyl-2-oxopentanoate + H+ + NADPH  (cytosol)
   Genes: g.2261.peg.2114 or g.2261.peg.2114

17. ketol-acid reductoisomerase (2-Acetolactate), EC 1.1.1.86
   (S)-2-Aceto-2-hydroxybutanoate + H+ + NADPH <-> (R)-2,3-Dihydroxy-3-methylpentanoate + NADP+  (cytosol)
   Genes: 553481.3.peg.3237

18. Dihydroxy-acid dehydratase (2,3-dihydroxy-3-methylpentanoate), EC 4.2.1.9
   (R)-2,3-Dihydroxy-3-methylpentanoate -> 3-methyl-2-oxopentanoate + H2O  (cytosol)
   Genes: 553481.3.peg.4387

19. Isoleucine Transaminase, EC 2.6.1.42
   2-Oxoglutarate + L-isoleucine <-> 3-methyl-2-oxopentanoate + L-glutamate(1-)  (cytosol)
   Genes: 553481.3.peg.1922

20. 2-oxoisovalerate dehydrogenase (acylating; 3-methyl-2-oxopentanoate), EC 1.2.1, 1.2.1.25
   3-methyl-2-oxopentanoate + CoA + NAD+ -> 2-methylbutanoyl-CoA(4-) + CO2 + NADH  (cytosol)

21. (S)-2-methylbutanoyl-CoA:oxygen 2,3-oxidoreductase, EC 1.3.99.2
   2 2-methylbutanoyl-CoA(4-) + O2 -> 2 2-methylcrotonoyl-CoA(4-) + 2 H2O  (cytosol)
   Genes: (g.2261.peg.4527 or g.2261.peg.2426 or g.2261.peg.2525 or g.2261.peg.3103 or g.2261.peg.2778) or (g.2261.peg.728 or g.2261.peg.24 or g.2261.peg.2 or g.2261.peg.866 or g.2261.peg.686 or g.2261.peg.979 or g.2261.peg.1721 or g.2261.peg.2686 or g.2261.peg.938 or g.2261.peg.4420 or g.2261.peg.3980 or g.2261.peg.4181 or g.2261.peg.4307 or g.2261.peg.1363 or g.2261.peg.1957)

22. Leucine Transaminase, EC 2.6.1.42, 2.6.1.6, 2.6.1.67
   2-Oxoglutarate + L-leucine <-> 4-methyl-2-oxopentanoate + L-glutamate(1-)  (cytosol)
   Genes: 553481.3.peg.1922

23. 2-oxoisovalerate dehydrogenase (acylating; 4-methyl-2-oxopentaoate), EC 1.2.1, 1.2.1.25
   4-methyl-2-oxopentanoate + CoA + NAD+ <-> CO2 + Isovaleryl-CoA + NADH  (cytosol)

24. 3-Methylbutanoyl-CoA:(acceptor) 2,3-oxidoreductase
   FAD + Isovaleryl-CoA <-> 3-methylbut-2-enoyl-CoA(4-) + FADH2  (cytosol)
   Genes: g.2261.peg.55 or g.2261.peg.2426 or g.2261.peg.4576 or g.2261.peg.4570 or g.2261.peg.686 or g.2261.peg.2597

25. Methylcrotonyl-CoA carboxylase
   3-methylbut-2-enoyl-CoA(4-) + ATP + Bicarbonate <-> trans-3-methylglutaconyl-CoA(5-) + ADP + H+ + phosphate  (cytosol)
   Genes: g.2261.peg.4398 or (unknown gene and (g.2261.peg.4050 or g.2261.peg.494 or g.2261.peg.2315))

26. (S)-3-Hydroxy-3-methylglutaryl-CoA hydro-lyase
   Hydroxymethylglutaryl-CoA <-> trans-3-methylglutaconyl-CoA(5-) + H2O  (cytosol)
   Genes: g.2261.peg.4525 or g.2261.peg.4525

27. Valine Transaminase, EC 2.6.1.42, 2.6.1.6
   2-Oxoglutarate + L-valine <-> 3-methyl-2-oxobutanoate + L-glutamate(1-)  (cytosol)
   Genes: 553481.3.peg.1922

28. 3-methyl-2-oxobutanoate synthase
   3-Carboxy-3-hydroxy-4-methylpentanoate + CoA + H+ <-> 3-methyl-2-oxobutanoate + Acetyl-CoA + H2O  (cytosol)
   Genes: 553481.3.peg.346

29. 2-oxoisovalerate dehydrogenase (acylating; 3-methyl-2-oxobutanoate), EC 1.2.1.25
   3-methyl-2-oxobutanoate + CoA + NAD+ -> CO2 + isobutyryl-CoA(4-) + NADH  (cytosol)

30. acyl-CoA dehydrogenase (Isobutiryl-CoA), EC 1.3.99.2
   2 isobutyryl-CoA(4-) + O2 -> 2 2-Methylprop-2-enoyl-CoA + 2 H2O  (cytosol)
   Genes: g.2261.peg.938 or g.2261.peg.4420 or g.2261.peg.3980 or g.2261.peg.4181 or g.2261.peg.1363 or g.2261.peg.4307 or g.2261.peg.1957 or g.2261.peg.728 or g.2261.peg.24 or g.2261.peg.2 or g.2261.peg.686 or g.2261.peg.866 or g.2261.peg.979 or g.2261.peg.1721 or g.2261.peg.2686

31. Valine-pyruvate aminotransferase, reversible, EC 2.6.1.66
   pyruvate + L-valine <-> 3-methyl-2-oxobutanoate + L-alanine  (cytosol)
   Genes: 553481.3.peg.499

32. pyruvatethiamin diphosphate acetaldehydetransferase
   H+ + pyruvate + Thiamine diphosphate -> CO2 + Hydroxy ethyl Thiamin diphosphate  (cytosol)
   Genes: 553481.3.peg.3238 or 553481.3.peg.3239

33. 2-Acetolactate pyruvate-lyase (carboxylating), EC 2.2.1.6
   (S)-2-Acetolactate + Thiamine diphosphate <-> Hydroxy ethyl Thiamin diphosphate + pyruvate  (cytosol)
   Genes: 553481.3.peg.3238 or 553481.3.peg.3239

34. Lipoamide synthase
   S-Acetyldihydrolipoamide + Thiamine diphosphate -> Hydroxy ethyl Thiamin diphosphate + lipoamide  (cytosol)
   Genes: g.2261.peg.385

35. 3-isopropylmalate dehydrogenase (EC 1.1.1.85)
   3-Carboxy-2-hydroxy-4-methylpentanoate + NAD+ <-> 3-Carboxy-4-methyl-2-oxopentanoate + H+ + NADH  (cytosol)
   Genes: 553481.3.peg.3233

36. 2-Oxo-4-methyl-3-carboxypentanoate decarboxylation, EC 1.1.1.85
   3-Carboxy-4-methyl-2-oxopentanoate + H+ -> 4-methyl-2-oxopentanoate + CO2  (cytosol)
   Genes: g.2261.peg.2779

37. 3-isopropylmalate dehydratase, EC 4.2.1.33
   3-Carboxy-2-hydroxy-4-methylpentanoate <-> 2-Isopropylmaleate + H2O  (cytosol)
   Genes: 553481.3.peg.1515 or 553481.3.peg.1516 or 553481.3.peg.3226 or 553481.3.peg.3227

38. 2-isopropylmalate hydratase, EC 4.2.1.33
   2-Isopropylmaleate + H2O <-> 3-Carboxy-3-hydroxy-4-methylpentanoate  (cytosol)
   Genes: (g.2261.peg.714 or g.2261.peg.2430) or (g.2261.peg.544 or g.2261.peg.2062) or ((g.2261.peg.2062 or g.2261.peg.544) and (g.2261.peg.714 or g.2261.peg.2430))

39. ketol-acid reductoisomerase (2,3-dihydroxy-3-methylbutanoate), EC 1.1.1.383, 1.1.1.86
   (R)-2,3-Dihydroxy-3-methylbutanoate + NADP+ <-> (S)-2-Acetolactate + H+ + NADPH  (cytosol)
   Genes: 553481.3.peg.3237

40. (S)-2-Acetolactate isomerase
   (S)-2-Acetolactate <-> 2-Oxo-3-hydroxyisovalerate  (cytosol)
   Genes: g.2261.peg.2114

41. ketol-acid reductoisomerase (2,3-dihydroxy-3-methylbutanoate)
   (R)-2,3-Dihydroxy-3-methylbutanoate + NADP+ <-> 2-Oxo-3-hydroxyisovalerate + H+ + NADPH  (cytosol)
   Genes: 553481.3.peg.3237

42. 2-Methylacetyl-CoA thiolase, EC 2.3.1.16, 2.3.1.9
   2-methylacetoacetyl-CoA(4-) + CoA -> Acetyl-CoA + Propanoyl-CoA  (cytosol)
   Genes: g.2261.peg.1398 or (g.2261.peg.2754 or g.2261.peg.119 or g.2261.peg.4165 or g.2261.peg.2953 or g.2261.peg.4452 or g.2261.peg.963 or g.2261.peg.4151 or g.2261.peg.514 or g.2261.peg.529 or g.2261.peg.593 or g.2261.peg.3783)

43. methylmalonate-semialdehyde dehydrogenase (malonic semialdehyde), EC 1.2.1, 1.2.1.18, 1.2.1.27
   CoA + 3-oxopropanoate + NAD+ -> Acetyl-CoA + CO2 + NADH  (cytosol)
   Genes: g.2261.peg.3504

44. 3-oxoacid CoA-transferase (Succinyl-CoA: acetoacetate), EC 2.8.3.5
   acetoacetate + Succinyl-CoA -> Acetoacetyl-CoA + Succinate  (cytosol)
   Genes: g.2261.peg.3787 or g.2261.peg.3787

Genes: g.2261.peg.2114, g.2261.peg.1888, g.2261.peg.1829, g.2261.peg.623, g.2261.peg.281, g.2261.peg.540, g.2261.peg.750, 553481.3.peg.346, 553481.3.peg.3238, 553481.3.peg.3239, g.2261.peg.4527, g.2261.peg.2426, g.2261.peg.2525, g.2261.peg.3103, g.2261.peg.2778, g.2261.peg.728, g.2261.peg.24, g.2261.peg.2, g.2261.peg.866, g.2261.peg.686, g.2261.peg.979, g.2261.peg.1721, g.2261.peg.2686, g.2261.peg.938, g.2261.peg.4420, g.2261.peg.3980, g.2261.peg.4181, g.2261.peg.4307, g.2261.peg.1363, g.2261.peg.1957, g.2261.peg.55, g.2261.peg.4576, g.2261.peg.4570, g.2261.peg.2597, 553481.3.peg.4387, g.2261.peg.4237, g.2261.peg.3553, g.2261.peg.4466, g.2261.peg.3159, g.2261.peg.4251, g.2261.peg.1292, 553481.3.peg.1922, 553481.3.peg.3233, 553481.3.peg.1515, 553481.3.peg.1516, 553481.3.peg.3226, 553481.3.peg.3227, g.2261.peg.714, g.2261.peg.2430, g.2261.peg.544, g.2261.peg.2062, 553481.3.peg.3237, g.2261.peg.385, g.2261.peg.1398, g.2261.peg.2754, g.2261.peg.119, g.2261.peg.4165, g.2261.peg.2953, g.2261.peg.4452, g.2261.peg.963, g.2261.peg.4151, g.2261.peg.514, g.2261.peg.529, g.2261.peg.593, g.2261.peg.3783, g.2261.peg.4398, g.2261.peg.4050, g.2261.peg.494, g.2261.peg.2315, g.2261.peg.4525, g.2261.peg.3504, g.2261.peg.3787, g.2261.peg.2779, 553481.3.peg.499